A KEGG organism pathway
Organism: Achromobacter sp. AONIH1 (Prokaryotes > Bacteria > Betaproteobacteria > Achromobacter)
The steps and any description are KEGG's general ones. This genome's genes are matched to them by orthology.

Reactions:
  D-Glucose 1-phosphate => dTDP-glucose. dTTP + D-Glucose 1-phosphate <=> Diphosphate + dTDP-glucose (R02328, EC 2.7.7.24). Catalysed by glucose-1-phosphate thymidylyltransferase: rfbA (C2U31_03705).
  dTDP-glucose => dTDP-4-oxo-6-deoxy-D-glucose. dTDP-glucose <=> dTDP-4-oxo-6-deoxy-D-glucose + H2O (R06513, EC 4.2.1.46). Catalysed by dTDP-glucose 4,6-dehydratase: rfbB (C2U31_03690).

This pathway is Acarbose and validamycin biosynthesis - Achromobacter sp. AONIH1.
KEGG pathway achr00525
Class: Metabolism > Biosynthesis of other secondary metabolites
